Biosynthesis of cofactors - Paenibacillus borealis (part 1 of 2)
KEGG pathway pbd01240
Organism: Paenibacillus borealis (Prokaryotes > Bacteria > Bacilli > Paenibacillus)
Derived from the reference map by orthology, which does not show that the pathway is active here.
Class: Pathway map

Riboflavin biosynthesis, plants and bacteria, GTP => riboflavin/FMN/FAD (module M00125, complete in this genome)
1) GTP => 2,5-Diamino-6-(5-phospho-D-ribosylamino)pyrimidin-4(3H)-one. GTP + 4 H2O <=> Formate + 2,5-Diamino-6-(5-phospho-D-ribosylamino)pyrimidin-4(3H)-one + 2 Orthophosphate (R00425, EC 3.5.4.25). Catalysed by GTP cyclohydrolase II: PBOR_17045, PBOR_30970; 3,4-dihydroxy 2-butanone 4-phosphate synthase / GTP cyclohydrolase II: PBOR_23585.
2) 2,5-Diamino-6-(5-phospho-D-ribosylamino)pyrimidin-4(3H)-one => 5-Amino-6-(5'-phosphoribosylamino)uracil. 2,5-Diamino-6-(5-phospho-D-ribosylamino)pyrimidin-4(3H)-one + H2O <=> 5-Amino-6-(5'-phosphoribosylamino)uracil + Ammonia (R03459, EC 3.5.4.26). Catalysed by diaminohydroxyphosphoribosylaminopyrimidine deaminase / 5-amino-6-(5-phosphoribosylamino)uracil reductase: PBOR_23595.
3) 5-Amino-6-(5'-phosphoribosylamino)uracil => 5-Amino-6-(5'-phospho-D-ribitylamino)uracil. 5-Amino-6-(5'-phospho-D-ribitylamino)uracil + NADP+ <=> 5-Amino-6-(5'-phosphoribosylamino)uracil + NADPH + H+ (R03458, EC 1.1.1.193). Catalysed by diaminohydroxyphosphoribosylaminopyrimidine deaminase / 5-amino-6-(5-phosphoribosylamino)uracil reductase: PBOR_23595.
4) 5-Amino-6-(5'-phospho-D-ribitylamino)uracil => 5-Amino-6-(1-D-ribitylamino)uracil. 5-Amino-6-(5'-phospho-D-ribitylamino)uracil + H2O <=> 5-Amino-6-(1-D-ribitylamino)uracil + Orthophosphate (R07280, EC 3.1.3.104). Catalysed by FMN hydrolase / 5-amino-6-(5-phospho-D-ribitylamino)uracil phosphatase: PBOR_14645; 5-amino-6-(5-phospho-D-ribitylamino)uracil phosphatase: PBOR_30190.
5) New starting compound: D-Ribulose 5-phosphate => L-3,4-Dihydroxybutan-2-one 4-phosphate. D-Ribulose 5-phosphate <=> L-3,4-Dihydroxybutan-2-one 4-phosphate + Formate (R07281, EC 4.1.99.12). Catalysed by 3,4-dihydroxy 2-butanone 4-phosphate synthase / GTP cyclohydrolase II: PBOR_23585.
6) 5-Amino-6-(1-D-ribitylamino)uracil + L-3,4-Dihydroxybutan-2-one 4-phosphate => 6,7-Dimethyl-8-(D-ribityl)lumazine. 5-Amino-6-(1-D-ribitylamino)uracil + L-3,4-Dihydroxybutan-2-one 4-phosphate <=> 6,7-Dimethyl-8-(D-ribityl)lumazine + 2 H2O + Orthophosphate (R04457, EC 2.5.1.78). Catalysed by 6,7-dimethyl-8-ribityllumazine synthase: ribH (PBOR_23580).
7) 6,7-Dimethyl-8-(D-ribityl)lumazine => Riboflavin. 2 6,7-Dimethyl-8-(D-ribityl)lumazine <=> Riboflavin + 5-Amino-6-(1-D-ribitylamino)uracil (R00066, EC 2.5.1.9). Catalysed by riboflavin synthase: PBOR_23590.
8) Riboflavin => FMN. ATP + Riboflavin <=> ADP + FMN (R00549, EC 2.7.1.26). Catalysed by riboflavin kinase / FMN adenylyltransferase: PBOR_21240.
9) FMN => FAD. ATP + FMN <=> Diphosphate + FAD (R00161, EC 2.7.7.2). Catalysed by riboflavin kinase / FMN adenylyltransferase: PBOR_21240.

Heme biosynthesis, bacteria, glutamyl-tRNA => coproporphyrin III => heme (module M00926, complete in this genome)
1) L-Glutamyl-tRNA(Glu) => (S)-4-Amino-5-oxopentanoate. L-Glutamyl-tRNA(Glu) + NADPH + H+ <=> (S)-4-Amino-5-oxopentanoate + tRNA(Glu) + NADP+ (R04109, EC 1.2.1.70). Catalysed by glutamyl-tRNA reductase: PBOR_28690.
2) (S)-4-Amino-5-oxopentanoate => 5-Aminolevulinate. 5-Aminolevulinate <=> (S)-4-Amino-5-oxopentanoate (R02272, EC 5.4.3.8). Catalysed by glutamate-1-semialdehyde 2,1-aminomutase: PBOR_03260, PBOR_28650.
3) 5-Aminolevulinate => Porphobilinogen. 2 5-Aminolevulinate <=> Porphobilinogen + 2 H2O (R00036, EC 4.2.1.24). Catalysed by porphobilinogen synthase: PBOR_28655.
4) Porphobilinogen => Hydroxymethylbilane. 4 Porphobilinogen + H2O <=> Hydroxymethylbilane + 4 Ammonia (R00084, EC 2.5.1.61). Catalysed by hydroxymethylbilane synthase: PBOR_28665.
5) Hydroxymethylbilane => Uroporphyrinogen III. Hydroxymethylbilane <=> Uroporphyrinogen III + H2O (R03165, EC 4.2.1.75). Catalysed by uroporphyrinogen-III synthase: PBOR_34095; uroporphyrinogen III methyltransferase / synthase: PBOR_28660.
6) Uroporphyrinogen III => Coproporphyrinogen III. Uroporphyrinogen III <=> Coproporphyrinogen III + 4 CO2 (R03197, EC 4.1.1.37). Catalysed by uroporphyrinogen decarboxylase: PBOR_06250, PBOR_12905.
7) Coproporphyrinogen III => Coproporphyrin III. Coproporphyrinogen III + 3 Oxygen <=> Coproporphyrin III + 3 Hydrogen peroxide (R04178, EC 1.3.3.15). Catalysed by protoporphyrinogen/coproporphyrinogen III oxidase: PBOR_12915.
8) Coproporphyrin III => Fe-coproporphyrin III. Fe-coproporphyrin III + 2 H+ <=> Coproporphyrin III + Fe2+ (R11329, EC 4.99.1.9). Catalysed by protoporphyrin/coproporphyrin ferrochelatase: PBOR_08045, PBOR_12910.
9) Fe-coproporphyrin III => Heme. Fe-coproporphyrin III + 2 Hydrogen peroxide <=> Heme + 2 CO2 + 4 H2O (R11522, EC 1.3.98.5). Catalysed by hydrogen peroxide-dependent heme synthase: PBOR_30050.

NAD biosynthesis, aspartate => quinolinate => NAD (module M00115, complete in this genome)
1) L-Aspartate => Iminoaspartate. L-Aspartate + Oxygen <=> Iminoaspartate + Hydrogen peroxide (R00481, EC 1.4.3.16). Catalysed by L-aspartate oxidase: PBOR_00310.
2) Iminoaspartate => Quinolinate. Quinolinate + 2 H2O + Orthophosphate <=> Iminoaspartate + Glycerone phosphate (R04292, EC 2.5.1.72). Catalysed by quinolinate synthase: PBOR_00305.
3) Quinolinate => Nicotinate D-ribonucleotide. Nicotinate D-ribonucleotide + Diphosphate + CO2 <=> Quinolinate + 5-Phospho-alpha-D-ribose 1-diphosphate (R03348, EC 2.4.2.19). Catalysed by nicotinate-nucleotide pyrophosphorylase (carboxylating): PBOR_00315.
4) Nicotinate D-ribonucleotide => Deamino-NAD+. ATP + Nicotinate D-ribonucleotide <=> Diphosphate + Deamino-NAD+ (R03005, EC 2.7.7.18). Catalysed by nicotinate-nucleotide adenylyltransferase: nadD (PBOR_09285).
5) Deamino-NAD+ => NAD+. ATP + Deamino-NAD+ + Ammonia <=> AMP + Diphosphate + NAD+ (R00189, EC 6.3.1.5). Catalysed by NAD+ synthase: PBOR_03125. Alternatively: ATP + Deamino-NAD+ + L-Glutamine + H2O <=> AMP + Diphosphate + NAD+ + L-Glutamate (R00257, EC 6.3.5.1). Catalysed by NAD+ synthase (glutamine-hydrolysing): PBOR_25160.

Pyrimidine ribonucleotide biosynthesis, UMP => UDP/UTP,CDP/CTP (module M00052, complete in this genome)
1) UMP <=> UDP. ATP + UMP <=> ADP + UDP (R00158, EC 2.7.4.22). Catalysed by uridylate kinase: pyrH (PBOR_21320).
2) UDP <=> UTP. ATP + UDP <=> ADP + UTP (R00156, EC 2.7.4.6). Catalysed by nucleoside-diphosphate kinase: PBOR_23310.
3) UTP => CTP. ATP + UTP + Ammonia <=> ADP + Orthophosphate + CTP (R00571, EC 6.3.4.2). Catalysed by CTP synthase: PBOR_00580. Alternatively: ATP + UTP + L-Glutamine + H2O <=> ADP + Orthophosphate + CTP + L-Glutamate (R00573, EC 6.3.4.2). Catalysed by CTP synthase: PBOR_00580.
4) CTP <=> CDP. ATP + CDP <=> ADP + CTP (R00570, EC 2.7.4.6). Catalysed by nucleoside-diphosphate kinase: PBOR_23310.

Pantothenate biosynthesis, valine/L-aspartate => pantothenate (module M00119, complete in this genome)
1) L-Valine <=> 3-Methyl-2-oxobutanoic acid. L-Valine + 2-Oxoglutarate <=> 3-Methyl-2-oxobutanoic acid + L-Glutamate (R01214, EC 2.6.1.42). Catalysed by branched-chain amino acid aminotransferase: PBOR_28450.
2) 3-Methyl-2-oxobutanoic acid => 2-Dehydropantoate. 5,10-Methylenetetrahydrofolate + 3-Methyl-2-oxobutanoic acid + H2O <=> Tetrahydrofolate + 2-Dehydropantoate (R01226, EC 2.1.2.11). Catalysed by 3-methyl-2-oxobutanoate hydroxymethyltransferase: PBOR_23135.
3) 2-Dehydropantoate => (R)-Pantoate. (R)-Pantoate + NADP+ <=> 2-Dehydropantoate + NADPH + H+ (R02472, EC 1.1.1.169). Catalysed by 2-dehydropantoate 2-reductase: PBOR_17830, PBOR_27285.
4) New starting compound: L-Aspartate => beta-Alanine. L-Aspartate <=> beta-Alanine + CO2 (R00489, EC 4.1.1.11). Catalysed by aspartate 1-decarboxylase: PBOR_23125.
5) (R)-Pantoate + beta-Alanine => Pantothenate. ATP + (R)-Pantoate + beta-Alanine <=> AMP + Diphosphate + Pantothenate (R02473, EC 6.3.2.1). Catalysed by pantoate--beta-alanine ligase: PBOR_23130.

Coenzyme A biosynthesis, pantothenate => CoA (module M00120, complete in this genome)
1) Pantothenate => D-4'-Phosphopantothenate. ATP + Pantothenate <=> ADP + D-4'-Phosphopantothenate (R03018, EC 2.7.1.33). Catalysed by type III pantothenate kinase: PBOR_00320.
2) D-4'-Phosphopantothenate => (R)-4'-Phosphopantothenoyl-L-cysteine. CTP + D-4'-Phosphopantothenate + L-Cysteine <=> CMP + Diphosphate + (R)-4'-Phosphopantothenoyl-L-cysteine (R04231, EC 6.3.2.5). Catalysed by phosphopantothenoylcysteine decarboxylase / phosphopantothenate---cysteine ligase: PBOR_15660.
3) (R)-4'-Phosphopantothenoyl-L-cysteine => Pantetheine 4'-phosphate. (R)-4'-Phosphopantothenoyl-L-cysteine <=> Pantetheine 4'-phosphate + CO2 (R03269, EC 4.1.1.36). Catalysed by phosphopantothenoylcysteine decarboxylase / phosphopantothenate---cysteine ligase: PBOR_15660.
4) Pantetheine 4'-phosphate => Dephospho-CoA. ATP + Pantetheine 4'-phosphate <=> Diphosphate + Dephospho-CoA (R03035, EC 2.7.7.3). Catalysed by pantetheine-phosphate adenylyltransferase: coaD (PBOR_16825).
5) Dephospho-CoA => CoA. ATP + Dephospho-CoA <=> ADP + CoA (R00130, EC 2.7.1.24). Catalysed by dephospho-CoA kinase: PBOR_11775.

Molybdenum cofactor biosynthesis, GTP => molybdenum cofactor (module M00880, complete in this genome)
1) GTP => (8S)-3',8-Cyclo-7,8-dihydroguanosine 5'-triphosphate. GTP + S-Adenosyl-L-methionine + Reduced acceptor <=> (8S)-3',8-Cyclo-7,8-dihydroguanosine 5'-triphosphate + 5'-Deoxyadenosine + L-Methionine + Acceptor (R09394, EC 4.1.99.22). Catalysed by GTP 3',8-cyclase: PBOR_33940.
2) (8S)-3',8-Cyclo-7,8-dihydroguanosine 5'-triphosphate => Precursor Z. (8S)-3',8-Cyclo-7,8-dihydroguanosine 5'-triphosphate + H2O <=> Precursor Z + Diphosphate (R11372, EC 4.6.1.17). Catalysed by cyclic pyranopterin monophosphate synthase: moaC (PBOR_05930).
3) Precursor Z => Molybdopterin. Precursor Z + 2 Thiocarboxy-[sulfur-carrier protein] <=> Molybdopterin + 2 Sulfur-carrier protein (R09395, EC 2.8.1.12). Catalysed by MoaE-MoaD fusion protein: PBOR_11185.
4) Molybdopterin => Adenylated molybdopterin. ATP + Molybdopterin <=> Diphosphate + Adenylated molybdopterin (R09726, EC 2.7.7.75). Catalysed by molybdopterin adenylyltransferase: PBOR_20615; molybdopterin adenylyltransferase: PBOR_05935.
5) Adenylated molybdopterin => Molybdoenzyme molybdenum cofactor. Adenylated molybdopterin + Molybdate <=> Molybdoenzyme molybdenum cofactor + AMP + H2O (R09735, EC 2.10.1.1). Catalysed by molybdopterin molybdotransferase: PBOR_20000.

Adenine ribonucleotide biosynthesis, IMP => ADP,ATP (module M00049, complete in this genome)
1) IMP => N6-(1,2-Dicarboxyethyl)-AMP. GTP + IMP + L-Aspartate <=> GDP + Orthophosphate + N6-(1,2-Dicarboxyethyl)-AMP (R01135, EC 6.3.4.4). Catalysed by adenylosuccinate synthase: PBOR_13575, PBOR_36025.
2) N6-(1,2-Dicarboxyethyl)-AMP => AMP. N6-(1,2-Dicarboxyethyl)-AMP <=> Fumarate + AMP (R01083, EC 4.3.2.2). Catalysed by adenylosuccinate lyase: PBOR_03455.
3) AMP => ADP. ATP + AMP <=> 2 ADP (R00127, EC 2.7.4.3). Catalysed by adenylate kinase: PBOR_32740.
4) ADP => ATP. ATP + NDP <=> ADP + Nucleoside triphosphate (R00331, EC 2.7.4.6). Catalysed by nucleoside-diphosphate kinase: PBOR_23310.

C1-unit interconversion, prokaryotes (module M00140, complete in this genome)
1) Tetrahydrofolate => 5,10-Methylenetetrahydrofolate. 5,10-Methylenetetrahydrofolate + Glycine + H2O <=> Tetrahydrofolate + L-Serine (R00945, EC 2.1.2.1). Catalysed by glycine hydroxymethyltransferase: PBOR_14695, PBOR_33800.
2) 5,10-Methylenetetrahydrofolate <=> 5,10-Methenyltetrahydrofolate. 5,10-Methylenetetrahydrofolate + NADP+ <=> 5,10-Methenyltetrahydrofolate + NADPH (R01220, EC 1.5.1.5). Catalysed by methylenetetrahydrofolate dehydrogenase (NADP+) / methenyltetrahydrofolate cyclohydrolase: PBOR_24545.
3) 5,10-Methenyltetrahydrofolate <=> 10-Formyltetrahydrofolate. 5,10-Methenyltetrahydrofolate + H2O <=> 10-Formyltetrahydrofolate + H+ (R01655, EC 3.5.4.9). Catalysed by methylenetetrahydrofolate dehydrogenase (NADP+) / methenyltetrahydrofolate cyclohydrolase: PBOR_24545.
4) 10-Formyltetrahydrofolate => Tetrahydrofolate. Tetrahydrofolate + Formate + ATP <=> ADP + Orthophosphate + 10-Formyltetrahydrofolate (R00943, EC 6.3.4.3). Catalysed by formate--tetrahydrofolate ligase: PBOR_34040.

Lipoic acid biosynthesis, plants and bacteria, octanoyl-ACP => dihydrolipoyl-E2/H (module M00881, complete in this genome)
1) Octanoyl-[acp] => [Lipoyl-carrier protein E2]-N6-octanoyl-L-lysine. Octanoyl-[acp] + Lipoyl-carrier protein E2 <=> [Lipoyl-carrier protein E2]-N6-octanoyl-L-lysine + Acyl-carrier protein (R12427, EC 2.3.1.181). Catalysed by lipoyl(octanoyl) transferase: PBOR_24385.
2) [Lipoyl-carrier protein E2]-N6-octanoyl-L-lysine => Enzyme N6-(dihydrolipoyl)lysine. [Lipoyl-carrier protein E2]-N6-octanoyl-L-lysine + [Fe-S] cluster scaffold protein carrying a [4Fe-4S]2+ cluster + 2 S-Adenosyl-L-methionine + 2 Reduced [2Fe-2S] ferredoxin + 8 H+ <=> Enzyme N6-(dihydrolipoyl)lysine + [Fe-S] cluster scaffold protein + 2 Hydrogen sulfide + 4 Fe2+ + 2 L-Methionine + 2 5'-Deoxyadenosine + 2 Oxidized [2Fe-2S] ferredoxin (R12423, EC 2.8.1.8). Catalysed by lipoyl synthase: PBOR_30315.
3) From the substrate of step 1: Octanoyl-[acp] => [Glycine cleavage system H]-N6-octanoyl-L-lysine. Octanoyl-[acp] + Glycine cleavage system H <=> [Glycine cleavage system H]-N6-octanoyl-L-lysine + Acyl-carrier protein (R12428, EC 2.3.1.181). Catalysed by lipoyl(octanoyl) transferase: PBOR_24385.
4) [Glycine cleavage system H]-N6-octanoyl-L-lysine => Dihydrolipoylprotein. [Glycine cleavage system H]-N6-octanoyl-L-lysine + [Fe-S] cluster scaffold protein carrying a [4Fe-4S]2+ cluster + 2 S-Adenosyl-L-methionine + 2 Reduced [2Fe-2S] ferredoxin + 8 H+ <=> Dihydrolipoylprotein + [Fe-S] cluster scaffold protein + 2 Hydrogen sulfide + 4 Fe2+ + 2 L-Methionine + 2 5'-Deoxyadenosine + 2 Oxidized [2Fe-2S] ferredoxin (R12424, EC 2.8.1.8). Catalysed by lipoyl synthase: PBOR_30315.

Heme biosynthesis, plants and bacteria, glutamate => heme (module M00121, partly present)
1) L-Glutamate => L-Glutamyl-tRNA(Glu). tRNA(Glu) + L-Glutamate + ATP <=> L-Glutamyl-tRNA(Glu) + Diphosphate + AMP (R05578, EC 6.1.1.24). Catalysed by nondiscriminating glutamyl-tRNA synthetase: PBOR_32970.
2) L-Glutamyl-tRNA(Glu) => (S)-4-Amino-5-oxopentanoate. Reaction R04109 (PBOR_28690), as in step 1 of module M00926.
3) (S)-4-Amino-5-oxopentanoate => 5-Aminolevulinate. Reaction R02272 (PBOR_03260, PBOR_28650), as in step 2 of module M00926.
4) 5-Aminolevulinate => Porphobilinogen. Reaction R00036 (PBOR_28655), as in step 3 of module M00926.
5) Porphobilinogen => Hydroxymethylbilane. Reaction R00084 (PBOR_28665), as in step 4 of module M00926.
6) Hydroxymethylbilane => Uroporphyrinogen III. Reaction R03165 (PBOR_34095, PBOR_28660), as in step 5 of module M00926.
7) Uroporphyrinogen III => Coproporphyrinogen III. Reaction R03197 (PBOR_06250, PBOR_12905), as in step 6 of module M00926.
8) Coproporphyrinogen III => Protoporphyrinogen IX. Coproporphyrinogen III + 2 S-Adenosyl-L-methionine <=> Protoporphyrinogen IX + 2 CO2 + 2 L-Methionine + 2 5'-Deoxyadenosine (R06895, EC 1.3.98.3). Catalysed by oxygen-independent coproporphyrinogen III oxidase: PBOR_19330.
9) Protoporphyrinogen IX => Protoporphyrin. Protoporphyrinogen IX + 3 Oxygen <=> Protoporphyrin + 3 Hydrogen peroxide (R03222, EC 1.3.3.4). Catalysed by protoporphyrinogen/coproporphyrinogen III oxidase: PBOR_12915. Alternatively: Protoporphyrinogen IX + 3 Quinone <=> Protoporphyrin + 3 Hydroquinone (R09489, EC 1.3.5.3). Catalysed by menaquinone-dependent protoporphyrinogen oxidase: PBOR_19385, PBOR_19950, PBOR_22275.
10) Protoporphyrin => Heme. Protoporphyrin + Fe2+ <=> Heme + 2 H+ (R00310, EC 4.98.1.1). Catalysed by protoporphyrin/coproporphyrin ferrochelatase: PBOR_08045, PBOR_12910.

Cobalamin biosynthesis, anaerobic, uroporphyrinogen III => sirohydrochlorin => cobyrinate a,c-diamide (module M00924, partly present)
1) Uroporphyrinogen III => Precorrin 2. 2 S-Adenosyl-L-methionine + Uroporphyrinogen III <=> 2 S-Adenosyl-L-homocysteine + Precorrin 2 (R03194, EC 2.1.1.107). Catalysed by uroporphyrinogen III methyltransferase / synthase: PBOR_28660.
2) Precorrin 2 => Sirohydrochlorin. Precorrin 2 + NAD+ <=> Sirohydrochlorin + NADH + H+ (R03947, EC 1.3.1.76). Catalysed by precorrin-2 dehydrogenase: PBOR_28680.
3) Sirohydrochlorin => Cobalt-sirohydrochlorin. Reaction R05807. No gene is listed for this step.
4) Cobalt-sirohydrochlorin => Cobalt-factor III. Cobalt-sirohydrochlorin + S-Adenosyl-L-methionine <=> Cobalt-factor III + S-Adenosyl-L-homocysteine (R05808, EC 2.1.1.151). Catalysed by precorrin-2/cobalt-factor-2 C20-methyltransferase: PBOR_10540.
5) Cobalt-factor III => Cobalt-precorrin 4. Reaction R11580. No gene is listed for this step.
6) Cobalt-precorrin 4 => Cobalt-precorrin 5A. Cobalt-precorrin 4 + S-Adenosyl-L-methionine <=> Cobalt-precorrin 5A + S-Adenosyl-L-homocysteine (R05810, EC 2.1.1.271). Catalysed by precorrin-4/cobalt-precorrin-4 C11-methyltransferase: PBOR_10545.
7) Cobalt-precorrin 5A => Cobalt-precorrin 5B. Cobalt-precorrin 5A + H2O <=> Cobalt-precorrin 5B + Acetaldehyde (R07772, EC 3.7.1.12). Catalysed by cobalt-precorrin 5A hydrolase: PBOR_10550.
8) Cobalt-precorrin 5B => Cobalt-precorrin 6. Cobalt-precorrin 5B + S-Adenosyl-L-methionine <=> Cobalt-precorrin 6 + S-Adenosyl-L-homocysteine (R07773, EC 2.1.1.195). Catalysed by cobalt-precorrin-5B (C1)-methyltransferase: PBOR_10530.
9) Cobalt-precorrin 6 => Cobalt-dihydro-precorrin 6. Cobalt-precorrin 6 + NADH + H+ <=> Cobalt-dihydro-precorrin 6 + NAD+ (R05812, EC 1.3.1.106). Catalysed by precorrin-6A/cobalt-precorrin-6A reductase: PBOR_10520.
10) Cobalt-dihydro-precorrin 6 => Cobalt-precorrin 7. Cobalt-dihydro-precorrin 6 + S-Adenosyl-L-methionine <=> Cobalt-precorrin 7 + S-Adenosyl-L-homocysteine + CO2 (R07774, EC 2.1.1.196). Catalysed by precorrin-6B C5,15-methyltransferase / cobalt-precorrin-6B C5,C15-methyltransferase: PBOR_10535.
11) Cobalt-precorrin 7 => Cobalt-precorrin 8. Cobalt-precorrin 7 + S-Adenosyl-L-methionine <=> Cobalt-precorrin 8 + S-Adenosyl-L-homocysteine (R07775, EC 2.1.1.289). Catalysed by precorrin-6B C5,15-methyltransferase / cobalt-precorrin-6B C5,C15-methyltransferase: PBOR_10535.
12) Cobalt-precorrin 8 <=> Cobyrinate (R05814, EC 5.4.99.60). Catalysed by precorrin-8X/cobalt-precorrin-8 methylmutase: PBOR_10525.
13) Cobyrinate => Cob(II)yrinate a,c diamide. Cobyrinate + 2 L-Glutamine + 2 ATP + 2 H2O <=> Cob(II)yrinate a,c diamide + 2 L-Glutamate + 2 ADP + 2 Orthophosphate (R05815, EC 6.3.5.11). Catalysed by cobyrinic acid a,c-diamide synthase: PBOR_10555.

Cobalamin biosynthesis, cobyrinate a,c-diamide => cobalamin (module M00122, partly present)
1) Cob(II)yrinate a,c diamide => Adenosyl cobyrinate a,c diamide. 2 ATP + 2 Cob(II)yrinate a,c diamide + [Reduced NADPH---hemoprotein reductase] <=> 2 Triphosphate + 2 Adenosyl cobyrinate a,c diamide + [Oxidized NADPH---hemoprotein reductase] (R12184, EC 2.5.1.17). Catalysed by cob(I)alamin adenosyltransferase: PBOR_10430.
2) Adenosyl cobyrinate a,c diamide => Adenosyl cobyrinate hexaamide. Adenosyl cobyrinate a,c diamide + 4 L-Glutamine + 4 ATP + 4 H2O <=> Adenosyl cobyrinate hexaamide + 4 L-Glutamate + 4 Orthophosphate + 4 ADP (R05225, EC 6.3.5.10). Catalysed by adenosylcobyric acid synthase: PBOR_07435.
3) Adenosyl cobyrinate hexaamide => Adenosyl cobinamide. ATP + Adenosyl cobyrinate hexaamide + (R)-1-Aminopropan-2-ol <=> ADP + Orthophosphate + Adenosyl cobinamide (R07302, EC 6.3.1.10). Catalysed by adenosylcobinamide-phosphate synthase: PBOR_07390.
4) Adenosyl cobinamide => Adenosyl cobinamide phosphate. Adenosyl cobinamide + ATP <=> Adenosyl cobinamide phosphate + ADP (R05221, EC 2.7.1.156). Catalysed by adenosylcobinamide kinase / adenosylcobinamide-phosphate guanylyltransferase: PBOR_07425. Alternatively: Adenosyl cobinamide + GTP <=> Adenosyl cobinamide phosphate + GDP (R06558, EC 2.7.1.156). Catalysed by adenosylcobinamide kinase / adenosylcobinamide-phosphate guanylyltransferase: PBOR_07425.
* Alternative to steps 3-4: Adenosyl cobyrinate hexaamide => Adenosyl cobinamide phosphate. Adenosyl cobyrinate hexaamide + D-1-Aminopropan-2-ol O-phosphate + ATP <=> Adenosyl cobinamide phosphate + ADP + Orthophosphate (R06529, EC 6.3.1.10). Catalysed by adenosylcobinamide-phosphate synthase: PBOR_07390.
5) Adenosyl cobinamide phosphate => Adenosine-GDP-cobinamide. Adenosyl cobinamide phosphate + GTP <=> Adenosine-GDP-cobinamide + Diphosphate (R05222, EC 2.7.7.62). Catalysed by adenosylcobinamide kinase / adenosylcobinamide-phosphate guanylyltransferase: PBOR_07425.
6) New starting compound: Dimethylbenzimidazole => N1-(5-Phospho-alpha-D-ribosyl)-5,6-dimethylbenzimidazole. Nicotinate D-ribonucleotide + Dimethylbenzimidazole <=> Nicotinate + N1-(5-Phospho-alpha-D-ribosyl)-5,6-dimethylbenzimidazole + H+ (R04148, EC 2.4.2.21). Catalysed by nicotinate-nucleotide--dimethylbenzimidazole phosphoribosyltransferase: PBOR_07420.
